A KEGG organism pathway
Organism: Mycoplasma leachii 99/014/6 (Prokaryotes > Bacteria > Mycoplasmatota > Mycoplasma)
The steps and any description are KEGG's general ones. This genome's genes are matched to them by orthology.

[Reactions]
* D-Glucose 1-phosphate <=> UDP-glucose. UTP + D-Glucose 1-phosphate <=> Diphosphate + UDP-glucose (R00289, EC 2.7.7.9). Catalysed by UTP--glucose-1-phosphate uridylyltransferase: MLEA_000730.

[Other genes on the map]
* pmi (MLEA_002890): Mannose-6-phosphate isomerase [K01809; EC 5.3.1.8]

Name of this pathway: O-Antigen nucleotide sugar biosynthesis - Mycoplasma leachii 99/014/6
KEGG pathway mlh00541
Class: Metabolism > Glycan biosynthesis and metabolism
